A KEGG organism pathway
Organism: Scomber japonicus (chub mackerel) (Eukaryotes > Animals > Fishes > other Teleostei) (part 14 of 14)
Derived from the reference map by orthology, which does not show that the pathway is active here.

[Further reactions]
- 12(13)-EpOME <=> Linoleate. Linoleate + Oxygen + NADPH + H+ <=> 12(13)-EpOME + NADP+ + H2O (R07056, EC 1.14.14.1). Catalysed by cytochrome P450 family 3 subfamily A: 128357806, 128373363, 128373364, 128377472, 128377489, 128377503, 128377512, 128377523.
- 1-(1-Alkenyl)-sn-glycero-3-phosphoethanolamine <=> O-1-Alk-1-enyl-2-acyl-sn-glycero-3-phosphoethanolamine. O-1-Alk-1-enyl-2-acyl-sn-glycero-3-phosphoethanolamine + H2O <=> 1-(1-Alkenyl)-sn-glycero-3-phosphoethanolamine + Carboxylate (R07379, EC 3.1.1.4). Catalysed by secretory phospholipase A2: 128364951, pla2g1b, 128369248, pla2g12b, pla2g10, pla2g12a, 128380415, 128380682, 128380696; phospholipase B1, membrane-associated: plb1, 128376862; cytosolic phospholipase A2: pla2g4ab, 128378651, 128378654; calcium-independent phospholipase A2: pla2g6; HRAS-like suppressor 3: 128362898, 128363225, 128363271, 128375259.
- 1-(1-Alkenyl)-sn-glycero-3-phosphoethanolamine <=> 1-(1-Alkenyl)-sn-glycerol. 1-(1-Alkenyl)-sn-glycero-3-phosphoethanolamine + H2O <=> 1-(1-Alkenyl)-sn-glycerol + Ethanolamine phosphate (R07380, EC 3.1.4.-). Catalysed by ectonucleotide pyrophosphatase/phosphodiesterase family member 6: enpp6 (128363488).
- 1-(1-Alkenyl)-sn-glycero-3-phosphoethanolamine <=> 1-(1-Alkenyl)-sn-glycero-3-phosphate. 1-(1-Alkenyl)-sn-glycero-3-phosphoethanolamine + H2O <=> 1-(1-Alkenyl)-sn-glycero-3-phosphate + Ethanolamine (R07388, EC 3.1.4.39). Catalysed by ectonucleotide pyrophosphatase/phosphodiesterase family member 2: enpp2 (128366069); lysophospholipase D: gdpd1 (128360140), gdpd3a (128379000).
- 4-Fluoromuconolactone <=> 2-Maleylacetate. 4-Fluoromuconolactone + H2O <=> 2-Maleylacetate + Hydrofluoric acid (R08121, EC 3.1.1.45). Catalysed by carboxymethylenebutenolidase: cmbl.
- 9-cis-Retinol <=> 9-cis-Retinal. 9-cis-Retinol + NAD+ <=> 9-cis-Retinal + NADH + H+ (R08382, EC 1.1.1.315). Catalysed by 11-cis-retinol dehydrogenase / 3alpha-hydroxysteroid dehydrogenase: rdh5.
- 9-cis-Retinal <=> 9-cis-Retinoic acid. 9-cis-Retinal + Oxygen + H2O <=> 9-cis-Retinoic acid + Hydrogen peroxide (R08384, EC 1.2.3.1). Catalysed by aldehyde oxidase: aox6.
- 9-cis-Retinal <=> 9-cis-Retinoic acid. 9-cis-Retinal + NAD+ + H2O <=> 9-cis-Retinoic acid + NADH + H+ (R08385, EC 1.2.1.36). Catalysed by retinal dehydrogenase: aldh1a2, aldh1a3, 128365408.
- 9-cis-Retinol <=> 9-cis-Retinal. 9-cis-Retinol + NADP+ <=> 9-cis-Retinal + NADPH + H+ (R08383, EC 1.1.1.-). Catalysed by dehydrogenase/reductase SDR family member 4: dhrs4; retinol dehydrogenase 12: si:ch211-107o10.3, 128358779, crdhl, rdh12, rdh12l, zgc:112332, si:dkey-73n8.3.
- Allopregnanolone <=> 5alpha-Pregnane-3alpha,17alpha-diol-20-one. Allopregnanolone + [Reduced NADPH---hemoprotein reductase] + Oxygen <=> 5alpha-Pregnane-3alpha,17alpha-diol-20-one + [Oxidized NADPH---hemoprotein reductase] + H2O (R13213, EC 1.14.14.19). Catalysed by steroid 17alpha-monooxygenase / 17alpha-hydroxyprogesterone deacetylase: cyp17a1, 128384087.
- N-Acetyl-D-galactosamine <=> N-Acetyl-alpha-D-galactosamine 1-phosphate. N-Acetyl-D-galactosamine + ATP <=> N-Acetyl-alpha-D-galactosamine 1-phosphate + ADP (R08967, EC 2.7.1.157). Catalysed by N-acetylgalactosamine kinase: galk2 (128359324).
- Links Long-chain acyl-CoA and CoA. Long-chain acyl-CoA + H2O <=> Long-chain fatty acid + CoA (R09450, EC 3.1.2.2). Catalysed by acyl-coenzyme A thioesterase 1/2/4: 128358950, 128359167, 128369220, 128369226, 128369228, 128369509, 128369513, 128369692, 128377097; acyl-coenzyme A thioesterase THEM4: them4 (128366344); acyl-coenzyme A thioesterase 7: acot7; acyl-coenzyme A thioesterase MBLAC2: mblac2 (128364754).
- Prostaglandin F2alpha <=> Prostaglandin H2. Thioredoxin + Prostaglandin H2 <=> Thioredoxin disulfide + Prostaglandin F2alpha (R09506, EC 1.11.1.20). Catalysed by prostamide/prostaglandin F2alpha synthase: prxl2b (128356020).
- FADH2 <=> FAD. FAD + NADPH + H+ <=> FADH2 + NADP+ (R09520, EC 1.5.1.30). Catalysed by biliverdin reductase / flavin reductase: blvrb.
- Phosphatidylinositol-3,4,5-trisphosphate <=> 1-Phosphatidyl-1D-myo-inositol 3,4-bisphosphate. Phosphatidylinositol-3,4,5-trisphosphate + H2O <=> 1-Phosphatidyl-1D-myo-inositol 3,4-bisphosphate + Orthophosphate (R09827, EC 3.1.3.36, 3.1.3.86). Catalysed by inositol polyphosphate 5-phosphatase INPP5B/F: ocrl, inpp5b; phosphatidylinositol-3,4,5-trisphosphate 5-phosphatase 1: inpp5d (128361665); phosphatidylinositol-3,4,5-trisphosphate 5-phosphatase 2: inppl1a (128361016), inppl1b (128362884); inositol polyphosphate 5-phosphatase INPP5E: inpp5e; synaptojanin: synj1.
- Leukotriene C4 <=> Leukotriene D4. Leukotriene C4 + H2O <=> Leukotriene D4 + L-Glutamate (R09875, EC 3.4.19.14). Catalysed by gamma-glutamyltranspeptidase / glutathione hydrolase / leukotriene-C4 hydrolase: ggt1a, ggt5a, ggt5b, ggt1b.
- 2,3-Epoxymenaquinone <=> Menaquinol. 2,3-Epoxymenaquinone + Gla protein + H2O <=> Menaquinol + Gla protein precursor + CO2 + Oxygen (R09991, EC 4.1.1.90). Catalysed by vitamin K-dependent gamma-carboxylase: ggcx.
- 2,3-Epoxymenaquinone <=> Menaquinone. 2,3-Epoxymenaquinone + Dithiothreitol <=> Menaquinone + Oxidized dithiothreitol + H2O (R09992, EC 1.17.4.4). Catalysed by vitamin-K-epoxide reductase (warfarin-sensitive): vkorc1l1, vkorc1.
- Linamarin <=> Acetone cyanohydrin. Linamarin + H2O <=> Acetone cyanohydrin + beta-D-Glucose (R10040, EC 3.2.1.21). Catalysed by beta-glucosidase: gba3.
- N-Acetylaspartylglutamate <=> N-Acetyl-L-aspartate. ATP + N-Acetyl-L-aspartate + L-Glutamate <=> ADP + Orthophosphate + N-Acetylaspartylglutamate (R10678, EC 6.3.2.41). Catalysed by beta-citrylglutamate/N-acetylaspartylglutamate synthase: rimkla.
- Very-long-chain (3R)-3-hydroxyacyl-CoA <=> Very-long-chain 3-oxoacyl-CoA. Very-long-chain (3R)-3-hydroxyacyl-CoA + NADP+ <=> Very-long-chain 3-oxoacyl-CoA + NADPH + H+ (R10826, EC 1.1.1.330). Catalysed by 17beta-estradiol 17-dehydrogenase / very-long-chain 3-oxoacyl-CoA reductase: hsd17b12a, hsd20b2, hsd17b12b.
- Very-long-chain (3R)-3-hydroxyacyl-CoA <=> Very-long-chain trans-2,3-dehydroacyl-CoA. Very-long-chain (3R)-3-hydroxyacyl-CoA <=> Very-long-chain trans-2,3-dehydroacyl-CoA + H2O (R10827, EC 4.2.1.134). Catalysed by very-long-chain (3R)-3-hydroxyacyl-CoA dehydratase: 128354976, hacd3 (128358866), hacd2 (128367613), hacd1 (128382178), hacd4 (128384368).
- 1-Phosphatidyl-1D-myo-inositol 3,5-bisphosphate <=> 1-Phosphatidyl-1D-myo-inositol 5-phosphate. 1-Phosphatidyl-1D-myo-inositol 3,5-bisphosphate + H2O <=> 1-Phosphatidyl-1D-myo-inositol 5-phosphate + Orthophosphate (R10928, EC 3.1.3.95). Catalysed by myotubularin: mtm1; myotubularin-related protein 1/2: mtmr2 (128371085), mtmr1a (128384271); myotubularin-related protein 3/4: mtmr3 (128365470), mtmr4 (128371934); myotubularin-related protein 6/7/8: mtmr7a (128363376), mtmr6 (128382299); myotubularin-related protein 14: mtmr14 (128356302).
- 1-Phosphatidyl-1D-myo-inositol 5-phosphate <=> 1-Phosphatidyl-D-myo-inositol 4,5-bisphosphate. ATP + 1-Phosphatidyl-1D-myo-inositol 5-phosphate <=> ADP + 1-Phosphatidyl-D-myo-inositol 4,5-bisphosphate (R05803, EC 2.7.1.149). Catalysed by 1-phosphatidylinositol-5-phosphate 4-kinase: 128355728, pip4k2ca (128357050), 128368658, pip4k2aa (128382630).
- (S)-2-Aminobutanoate <=> 2-Oxobutanoate. (S)-2-Aminobutanoate + 2-Oxoglutarate <=> 2-Oxobutanoate + L-Glutamate (R10991, EC 2.6.1.42). Catalysed by branched-chain amino acid aminotransferase: bcat1, bcat2.
- (S)-2-Aminobutanoate <=> 2-Oxobutanoate. L-Alanine + 2-Oxobutanoate <=> Pyruvate + (S)-2-Aminobutanoate (R10992, EC 2.6.1.44). Catalysed by alanine-glyoxylate transaminase / (R)-3-amino-2-methylpropionate-pyruvate transaminase: 128380541, 128380545.
- (S)-2-Aminobutanoate <=> gamma-L-Glutamyl-L-2-aminobutyrate. ATP + L-Glutamate + (S)-2-Aminobutanoate <=> ADP + Orthophosphate + gamma-L-Glutamyl-L-2-aminobutyrate (R10993, EC 6.3.2.2). Catalysed by glutamate---cysteine ligase catalytic subunit: gclc; glutamate---cysteine ligase regulatory subunit: gclm.
- gamma-L-Glutamyl-L-2-aminobutyrate <=> Ophthalmate. ATP + gamma-L-Glutamyl-L-2-aminobutyrate + Glycine <=> ADP + Orthophosphate + Ophthalmate (R10994, EC 6.3.2.3). Catalysed by glutathione synthase: 128357103, 128357509, 128357518, gss.
- 1-Phosphatidyl-1D-myo-inositol 3,5-bisphosphate <=> 1-Phosphatidyl-1D-myo-inositol 3-phosphate. 1-Phosphatidyl-1D-myo-inositol 3,5-bisphosphate + H2O <=> 1-Phosphatidyl-1D-myo-inositol 3-phosphate + Orthophosphate (R12124, EC 3.1.3.-). Catalysed by phosphatidylinositol 3,5-bisphosphate 5-phosphatase: fig4a (128376689).
- Polyprenol <=> Dolichol. Dolichol + NADP+ <=> Polyprenol + NADPH + H+ (R12299, EC 1.3.1.94). Catalysed by 3-oxo-5-alpha-steroid 4-dehydrogenase 3 / polyprenol reductase: srd5a3.
- Dolichol <=> Dolichyl phosphate. CTP + Dolichol <=> CDP + Dolichyl phosphate (R01018, EC 2.7.1.108). Catalysed by dolichol kinase: dolk (128380530).
- Dolichol <=> Dolichal. Dolichol + NADP+ <=> Dolichal + NADPH + H+ (R13403, EC 1.1.1.441). Catalysed by polyprenol dehydrogenase [NAD(P)H]: dhrsx (128354479), 128367463.
- Dolichal <=> ditrans,polycis-Polyprenal. Dolichal + NADP+ <=> ditrans,polycis-Polyprenal + NADPH + H+ (R13444, EC 1.3.1.94). Catalysed by 3-oxo-5-alpha-steroid 4-dehydrogenase 3 / polyprenol reductase: srd5a3.
- C22972 <=> C22966 + Hexadecanoic acid. C22972 + H2O <=> C22966 + Hexadecanoic acid (R12687, EC 3.-.-.-). Catalysed by GPI inositol-deacylase: pgap1.
- C22966 <=> C22967. C22966 + H2O <=> C22967 + Unsaturated fatty acid (R13395, EC 3.1.1.-). Catalysed by post-GPI attachment to proteins factor 3: pgap3.
- Daidzin <=> Daidzein. Daidzin + H2O <=> Daidzein + beta-D-Glucose (R13051, EC 3.2.1.21). Catalysed by beta-glucosidase: gba3.
- 5alpha-Pregnane-3,20-dione <=> 5alpha-Pregnan-17alpha-ol-3,20-dione. 5alpha-Pregnane-3,20-dione + [Reduced NADPH---hemoprotein reductase] + Oxygen <=> 5alpha-Pregnan-17alpha-ol-3,20-dione + [Oxidized NADPH---hemoprotein reductase] + H2O (R13212, EC 1.14.14.19). Catalysed by steroid 17alpha-monooxygenase / 17alpha-hydroxyprogesterone deacetylase: cyp17a1, 128384087.
- (GlcN)1 (Man)3 (EtN)2 (P)2 (protein)1 (Ino-P)1 <=> (GalNAc)1 (GlcN)1 (Man)3 (EtN)2 (P)2 (protein)1 (Ino-P)1. UDP-N-acetyl-D-galactosamine + G13046 <=> UDP + G13350 (R13390). Catalysed by post-GPI attachment to proteins factor 4: pgap4 (128378252).
- (GalNAc)1 (GlcN)1 (Man)3 (EtN)2 (P)2 (protein)1 (Ino-P)1 <=> (Gal)1 (GalNAc)1 (GlcN)1 (Man)3 (EtN)2 (P)2 (protein)1 (Ino-P)1. UDP-D-galactose + G13350 <=> UDP + G13351 (R13391, EC 2.4.1.62). Catalysed by ganglioside galactosyltransferase: b3galt4.
- Polyprenol <=> ditrans,polycis-Polyprenal. Polyprenol + NAD+ <=> ditrans,polycis-Polyprenal + NADH + H+ (R13402, EC 1.1.1.441). Catalysed by polyprenol dehydrogenase [NAD(P)H]: dhrsx, 128367463.
- 21-Deoxycortisol <=> 11beta-Hydroxyandrost-4-ene-3,17-dione. 21-Deoxycortisol + [Reduced NADPH---hemoprotein reductase] + Oxygen <=> 11beta-Hydroxyandrost-4-ene-3,17-dione + Acetate + [Oxidized NADPH---hemoprotein reductase] + H2O (R13460, EC 1.14.14.32). Catalysed by steroid 17alpha-monooxygenase / 17alpha-hydroxyprogesterone deacetylase: cyp17a1, 128384087.
- Acyl-[acyl-carrier protein] + Malonyl-[acyl-carrier protein] <=> 3-Oxoacyl-[acyl-carrier protein] + CO2 + Acyl-carrier protein (R02768, EC 2.3.1.179). Catalysed by 3-oxoacyl-[acyl-carrier-protein] synthase II: oxsm.

[Other genes on the map]
- uqcrfs1 (128359432): cytochrome b-c1 complex subunit Rieske, mitochondrial [K00411; EC 7.1.1.8]
- CYTB (8703825): ubiquinol-cytochrome c reductase cytochrome b subunit [K00412]
- cyc1 (128355708): ubiquinol-cytochrome c reductase cytochrome c1 subunit [K00413]
- uqcrc1 (128355800): ubiquinol-cytochrome c reductase core subunit 1 [K00414]
- uqcrc2b (128381249): cytochrome b-c1 complex subunit 2, mitochondrial isoform X1 [K00415]
- uqcrb (128373687): ubiquinol-cytochrome c reductase subunit 7 [K00417]
- uqcrq (128362669): ubiquinol-cytochrome c reductase subunit 8 [K00418]
- uqcr10 (128380312): ubiquinol-cytochrome c reductase subunit 9 [K00419]
- scdb (128373410): stearoyl-CoA desaturase b [K00507; EC 1.14.19.1]
- scd (128380977): acyl-CoA desaturase [K00507; EC 1.14.19.1]
- 128360469: galactosylgalactosylxylosylprotein 3-beta-glucuronosyltransferase 1 [K00735; EC 2.4.1.135]
- b3gat1b (128371332): galactosylgalactosylxylosylprotein 3-beta-glucuronosyltransferase 1 [K00735; EC 2.4.1.135]
- st6gal2a (128367656): beta-galactoside alpha-2,6-sialyltransferase 2 [K00779; EC 2.4.3.1]
- 128366014: potassium-transporting ATPase alpha chain 1 [K01542; EC 7.2.2.19]
- 128360625: potassium-transporting ATPase subunit beta-like [K01543; EC 7.2.2.19]
- glceb (128362782): D-glucuronyl C5-epimerase B [K01793; EC 5.1.3.17]
- ATP8 (8703817): F-type H+-transporting ATPase subunit 8 [K02125]
- ATP6 (8703815): F-type H+-transporting ATPase subunit a [K02126]
- atp5pb (128356989): F-type H+-transporting ATPase subunit b [K02127]
- 128357322: F-type H+-transporting ATPase subunit c [K02128]
- atp5mc3a (128368216): F-type H+-transporting ATPase subunit c [K02128]
- atp5mc1 (128378359): F-type H+-transporting ATPase subunit c [K02128]
- atp5mf (128378771): F-type H+-transporting ATPase subunit f [K02130]
- atp5pf (128354412): F-type H+-transporting ATPase subunit 6 [K02131]
- si:dkey-22n8.3 (128373382): F-type H+-transporting ATPase subunit 6 [K02131]
- 128365100: F-type H+-transporting ATPase subunit alpha [K02132]
- atp5f1a (128380245): F-type H+-transporting ATPase subunit alpha [K02132]
- 128354092: ATP synthase subunit beta, mitochondrial [K02133; EC 7.1.2.2]
- 128367734: ATP synthase subunit beta, mitochondrial-like [K02133; EC 7.1.2.2]
- atp5f1d (128361977): F-type H+-transporting ATPase subunit delta [K02134]
- atp5f1e (128356758): F-type H+-transporting ATPase subunit epsilon [K02135]
- atp5f1c (128353407): F-type H+-transporting ATPase subunit gamma [K02136]
- atp5po (128362885): F-type H+-transporting ATPase subunit O [K02137]
- 128369715: F-type H+-transporting ATPase subunit d [K02138]
- atp5pd (128378973): F-type H+-transporting ATPase subunit d [K02138]
- 128368823: F-type H+-transporting ATPase subunit g [K02140]
- atp5mg (128371325): F-type H+-transporting ATPase subunit g [K02140]
- atp6v1h (128369071): V-type proton ATPase subunit H [K02144]
- 128371084: V-type proton ATPase catalytic subunit A-like [K02145; EC 7.1.2.2]
- atp6v1ab (128382482): V-type proton ATPase catalytic subunit A [K02145; EC 7.1.2.2]
- atp6v1b2a (128372749): V-type proton ATPase subunit B, kidney isoform [K02147]
- atp6v1c1a (128366036): V-type proton ATPase subunit C 1-A [K02148]
- atp6v1c1b (128373668): V-type proton ATPase subunit C 1-B [K02148]
- atp6v1c2 (128374977): V-type proton ATPase subunit C 1-B [K02148]
- atp6v1d (128376665): V-type proton ATPase subunit D [K02149]
- atp6v1e1a (128358391): V-type proton ATPase subunit E 1a [K02150]
- atp6v1e1b (128385323): V-type proton ATPase subunit E 1 [K02150]
- atp6v1f (128353297): V-type proton ATPase subunit F [K02151]
- atp6v1g1 (128380344): V-type proton ATPase subunit G 1 [K02152]
- atp6v0e1 (128362981): V-type H+-transporting ATPase subunit e [K02153]
- atp6v0e2 (128378822): V-type H+-transporting ATPase subunit e [K02153]
- tcirg1b (128362519): V-type H+-transporting ATPase subunit a [K02154]
- atp6v0a2b (128364464): V-type H+-transporting ATPase subunit a [K02154]
- atp6v0a1a (128378372): V-type H+-transporting ATPase subunit a [K02154]
- atp6v0a2a (128379765): V-type H+-transporting ATPase subunit a [K02154]
- atp6v0a1b (128381017): V-type H+-transporting ATPase subunit a [K02154]
- atp6v0ca (128379002): V-type H+-transporting ATPase 16kDa proteolipid subunit [K02155]
- atp6v0cb (128381540): V-type H+-transporting ATPase 16kDa proteolipid subunit [K02155]
- COX1 (8703820): cytochrome c oxidase subunit I [K02256; EC 7.1.1.9]
- cox11 (128381065): cytochrome c oxidase assembly protein subunit 11 [K02258]
- 128368074: cytochrome c oxidase assembly protein subunit 17 [K02260]
- COX2 (8703816): cytochrome c oxidase subunit 2 [K02261]
- COX3 (8703814): cytochrome c oxidase subunit 3 [K02262]
- 128357298: cytochrome c oxidase subunit 4 isoform 2, mitochondrial [K02263]
- 128359334: cytochrome c oxidase subunit 5A, mitochondrial [K02264]
- 128356236: cytochrome c oxidase subunit 6c [K02268]
- cox7a2l (128381761): cytochrome c oxidase subunit 7A-related protein, mitochondrial [K02270]
- 128371384: cytochrome c oxidase subunit 7b [K02271]
- 128365360: cytochrome c oxidase subunit 7c [K02272]
- 128358551: cytochrome c oxidase subunit 8 [K02273]
- 128375486: cytochrome c oxidase subunit 8 [K02273]
- si:dkey-85n7.8 (128377326): cytochrome c oxidase subunit 8 [K02273]
- fuom (128373013): fucose mutarotase [K02431; EC 5.1.3.29]
- gnpda1 (128362665): glucosamine-6-phosphate isomerase 1 [K02564; EC 3.5.99.6]
- 128375480: glucosamine-6-phosphate isomerase 2 [K02564; EC 3.5.99.6]
- 128363249: bifunctional heparan sulfate N-deacetylase\/N-sulfotransferase 1-like [K02576; EC 3.5.1.-, 2.8.2.8]
- ndst2a (128373067): bifunctional heparan sulfate N-deacetylase\/N-sulfotransferase 2 [K02577; EC 3.5.1.-, 2.8.2.8]
- ndst3 (128370857): bifunctional heparan sulfate N-deacetylase\/N-sulfotransferase 4 isoform X1 [K02579; EC 3.5.1.-, 2.8.2.8]
- slc33a1 (128360760): acetyl-coenzyme A transporter 1 [K03372; EC 2.3.1.-]
- atp6v0b (128369200): V-type H+-transporting ATPase 21kDa proteolipid subunit [K03661]
- atp6ap1a (128356899): V-type H+-transporting ATPase S1 subunit [K03662]
- atp6ap1b (128357108): V-type H+-transporting ATPase S1 subunit [K03662]
- ndufs4 (128364172): NADH dehydrogenase (ubiquinone) Fe-S protein 4 [K03937]
- ndufs5 (128374129): NADH dehydrogenase (ubiquinone) Fe-S protein 5 [K03938]
- ndufs6 (128374138): NADH dehydrogenase (ubiquinone) Fe-S protein 6 [K03939]
- ndufa1 (128363047): NADH dehydrogenase (ubiquinone) 1 alpha subcomplex subunit 1 [K03945]
- ndufa2 (128371858): NADH dehydrogenase (ubiquinone) 1 alpha subcomplex subunit 2 [K03946]
- ndufa3 (128366388): NADH dehydrogenase (ubiquinone) 1 alpha subcomplex subunit 3 [K03947]
- 128355918: NADH dehydrogenase (ubiquinone) 1 alpha subcomplex subunit 4 [K03948]
- ndufa4l2a (128357519): NADH dehydrogenase (ubiquinone) 1 alpha subcomplex subunit 4 [K03948]
- coxfa4a (128379184): NADH dehydrogenase (ubiquinone) 1 alpha subcomplex subunit 4 [K03948]
- coxfa4b (128381941): NADH dehydrogenase (ubiquinone) 1 alpha subcomplex subunit 4 [K03948]
- ndufa5 (128353279): NADH dehydrogenase (ubiquinone) 1 alpha subcomplex subunit 5 [K03949]
- ndufa6 (128378218): NADH dehydrogenase (ubiquinone) 1 alpha subcomplex subunit 6 [K03950]
- ndufa7 (128362129): NADH dehydrogenase (ubiquinone) 1 alpha subcomplex subunit 7 [K03951]
- ndufa8 (128380588): NADH dehydrogenase (ubiquinone) 1 alpha subcomplex subunit 8 [K03952]
- ndufa10 (128367751): NADH dehydrogenase (ubiquinone) 1 alpha subcomplex subunit 10 [K03954]
- ndufab1b (128379415): NADH dehydrogenase (ubiquinone) 1 alpha/beta subcomplex 1, acyl-carrier protein [K03955]
- ndufa11 (128361347): NADH dehydrogenase (ubiquinone) 1 alpha subcomplex subunit 11 [K03956]
- 128377090: NADH dehydrogenase (ubiquinone) 1 beta subcomplex subunit 1 [K03957]
- ndufb2 (128353230): NADH dehydrogenase (ubiquinone) 1 beta subcomplex subunit 2 [K03958]
- ndufb3 (128369386): NADH dehydrogenase (ubiquinone) 1 beta subcomplex subunit 3 [K03959]
- ndufb4 (128382197): NADH dehydrogenase (ubiquinone) 1 beta subcomplex subunit 4 [K03960]
- ndufb5 (128361593): NADH dehydrogenase (ubiquinone) 1 beta subcomplex subunit 5 [K03961]
- ndufb6 (128378626): NADH dehydrogenase (ubiquinone) 1 beta subcomplex subunit 6 [K03962]
- ndufb7 (128371458): NADH dehydrogenase (ubiquinone) 1 beta subcomplex subunit 7 [K03963]
- ndufb8 (128380969): NADH dehydrogenase (ubiquinone) 1 beta subcomplex subunit 8 [K03964]
- ndufb9 (128374364): NADH dehydrogenase (ubiquinone) 1 beta subcomplex subunit 9 [K03965]
- ndufb10 (128378233): NADH dehydrogenase (ubiquinone) 1 beta subcomplex subunit 10 [K03966]
- ndufc1 (128363155): NADH dehydrogenase (ubiquinone) 1 subunit C1 [K03967]
- ndufc2 (128360368): NADH dehydrogenase (ubiquinone) 1 subunit C2 [K03968]
- gpaa1 (128369542): GPI-anchor transamidase subunit GAA1 [K05289]
- pigk (128369298): GPI-anchor transamidase subunit K [K05290]
- pigs (128371289): GPI-anchor transamidase subunit S [K05291]
- pigt (128357170): GPI-anchor transamidase subunit T [K05292]
- pigu (128356226): GPI-anchor transamidase subunit U [K05293]
- b4galnt3b (128358747): beta-1,4-N-acetylgalactosaminyltransferase 3 [K09656; EC 2.4.1.244]
- b4galnt4a (128358790): N-acetyl-beta-glucosaminyl-glycoprotein 4-beta-N-acetylgalactosaminyltransferase 1 [K09657; EC 2.4.1.244]
- chst10 (128354241): carbohydrate 3-sulfotransferase 10 [K09674; EC 2.8.2.-]
- b3gat2 (128373407): galactosylgalactosylxylosylprotein 3-beta-glucuronosyltransferase 2 [K10157; EC 2.4.1.135]
- ndufb11 (128383778): NADH dehydrogenase (ubiquinone) 1 beta subcomplex subunit 11 [K11351]
- ndufa12 (128353470): NADH dehydrogenase (ubiquinone) 1 alpha subcomplex subunit 12 [K11352]
- ndufa13 (128368995): NADH dehydrogenase (ubiquinone) 1 alpha subcomplex subunit 13 [K11353]
- pdhx (128359095): dihydrolipoamide dehydrogenase-binding protein of pyruvate dehydrogenase complex [K13997]
- 128357000: 6-phosphofructo-2-kinase\/fructose-2, 6-bisphosphatase 1-like [K19028; EC 2.7.1.105, 3.1.3.46]
- si:dkey-96f10.1 (128358018): 6-phosphofructo-2-kinase\/fructose-2, 6-bisphosphatase [K19028; EC 2.7.1.105, 3.1.3.46]
- pfkfb2b (128355331): 6-phosphofructo-2-kinase\/fructose-2, 6-bisphosphatase 2 [K19029; EC 2.7.1.105, 3.1.3.46]
- 128356892: 6-phosphofructo-2-kinase\/fructose-2, 6-bisphosphatase 2-like [K19029; EC 2.7.1.105, 3.1.3.46]
- pfkfb4a (128355035): 6-phosphofructo-2-kinase\/fructose-2, 6-bisphosphatase 4a isoform X1 [K19030; EC 2.7.1.105, 3.1.3.46]
- pfkfb4b (128355512): 6-phosphofructo-2-kinase\/fructose-2, 6-bisphosphatase 4b isoform X1 [K19030; EC 2.7.1.105, 3.1.3.46]
- fahd2a (128364501): fumarylacetoacetate hydrolase domain-containing protein 2A isoform X1 [K29029; EC 5.3.2.2]

This pathway is Metabolic pathways - Scomber japonicus (chub mackerel).
KEGG pathway sjo01100

[Modules complete in this genome]
- Steroid hormone biosynthesis, cholesterol => pregnenolone => progesterone (M00107)
- C21-Steroid hormone biosynthesis, progesterone => cortisol/cortisone (M00109)
- C19/C18-Steroid hormone biosynthesis, pregnenolone => androstenedione => estrone (M00110)
- Serine biosynthesis, glycerate-3P => serine (M00020)
- GABA (gamma-Aminobutyrate) shunt (M00027)
- Thyroid hormone biosynthesis, tyrosine => triiodothyronine/thyroxine (M00043)
- C10-C20 isoprenoid biosynthesis, non-plant eukaryotes (M00367)
- Urea cycle (M00029)
- Methionine degradation (M00035)
- Ubiquinone biosynthesis, eukaryotes, 4-hydroxybenzoate + polyprenyl-PP => ubiquinone (M00128)
- Pyrimidine degradation, uracil => beta-alanine, thymine => 3-aminoisobutanoate (M00046)
- De novo purine biosynthesis, PRPP + glutamine => IMP (M00048)
- Adenine ribonucleotide biosynthesis, IMP => ADP,ATP (M00049)
- Guanine ribonucleotide biosynthesis, IMP => GDP,GTP (M00050)
- Pyrimidine ribonucleotide biosynthesis, UMP => UDP/UTP,CDP/CTP (M00052)
- Inositol phosphate metabolism, PI=> PIP2 => Ins(1,4,5)P3 => Ins(1,3,4,5)P4 (M00130)
- Inositol phosphate metabolism, Ins(1,3,4,5)P4 => Ins(1,3,4)P3 => myo-inositol (M00131)
- Inositol phosphate metabolism, Ins(1,3,4)P3 => phytate (M00132)
- Polyamine biosynthesis, arginine => ornithine => putrescine (M00134)
- Lysine degradation, lysine => saccharopine => acetoacetyl-CoA (M00032)
- Deoxyribonucleotide biosynthesis, ADP/GDP/CDP/UDP => dATP/dGTP/dCTP/dUTP (M00053)
- Methionine salvage pathway (M00034)
- Leucine degradation, leucine => acetoacetate + acetyl-CoA (M00036)
- beta-Oxidation, acyl-CoA synthesis (M00086)
- GABA biosynthesis, eukaryotes, putrescine => GABA (M00135)
- Lactosylceramide biosynthesis (M00066)
- C1-unit interconversion, eukaryotes (M00141)
- NADH:ubiquinone oxidoreductase, mitochondria (M00142)
- N-glycan precursor biosynthesis (M00055)
- Glycosaminoglycan biosynthesis, linkage tetrasaccharide (M00057)
- Glycosaminoglycan biosynthesis, chondroitin sulfate backbone (M00058)
- Glycosaminoglycan biosynthesis, heparan sulfate backbone (M00059)
- Cysteine biosynthesis, homocysteine + serine => cysteine (M00338)
- Melatonin biosynthesis, animals, tryptophan => serotonin => melatonin (M00037)
- Tryptophan metabolism, tryptophan => kynurenine => 2-aminomuconate (M00038)
- Catecholamine biosynthesis, tyrosine => dopamine => noradrenaline => adrenaline (M00042)
- Tyrosine degradation, tyrosine => homogentisate (M00044)
- Histidine degradation, histidine => N-formiminoglutamate => glutamate (M00045)
- Creatine pathway (M00047)
- NADH dehydrogenase (ubiquinone) Fe-S protein/flavoprotein complex, mitochondria (M00143)
- NADH dehydrogenase (ubiquinone) 1 beta subcomplex (M00147)
- Succinate dehydrogenase (ubiquinone) (M00148)
- Citrate cycle, first carbon oxidation, oxaloacetate => 2-oxoglutarate (M00010)
- Citrate cycle, second carbon oxidation, 2-oxoglutarate => oxaloacetate (M00011)
- Glycolysis, core module involving three-carbon compounds (M00002)
- Gluconeogenesis, oxaloacetate => fructose-6P (M00003)
- Pentose phosphate pathway (Pentose phosphate cycle) (M00004)
- PRPP biosynthesis, ribose-5P => PRPP (M00005)
- Pentose phosphate pathway, oxidative phase, glucose-6P => ribulose-5P (M00006)
- Glycolysis (Embden-Meyerhof pathway), glucose => pyruvate (M00001)
- Glutathione biosynthesis, glutamate => glutathione (M00118)
- Fatty acid elongation in endoplasmic reticulum (M00415)
- Pentose phosphate pathway, non-oxidative phase, fructose-6P => ribose-5P (M00007)
- Citrate cycle (TCA cycle, Krebs cycle) (M00009)
- Cholecalciferol biosynthesis (M00103)
- Glucuronate pathway (uronate pathway) (M00014)
- Proline biosynthesis, glutamate => proline (M00015)
- Coenzyme A biosynthesis, pantothenate => CoA (M00120)
- C5 isoprenoid biosynthesis, mevalonate pathway (M00095)
- Acylglycerol degradation (M00098)
- Sphingosine biosynthesis (M00099)
- Sphingosine degradation (M00100)
- Cholesterol biosynthesis, FPP => cholesterol (M00101)
- Propanoyl-CoA metabolism, propanoyl-CoA => succinyl-CoA (M00741)
- Purine degradation, xanthine => urea (M00546)
- Cytochrome bc1 complex respiratory unit (M00151)
- UDP-Glc biosynthesis, Glc => UDP-Glc (M00549)
- Betaine biosynthesis, choline => betaine (M00555)
- Glycine cleavage system (M00621)
- Galactose degradation, Leloir pathway, galactose => alpha-D-glucose-1P (M00632)
- UDP-Gal biosynthesis, Gal => UDP-Gal (M00554)
- Sulfoglycolipids biosynthesis, ceramide/1-alkyl-2-acylglycerol => sulfatide/seminolipid (M00067)
- Glycosphingolipid biosynthesis, ganglio series, LacCer => GT3 (M00069)
- Glycosphingolipid biosynthesis, lacto-series, LacCer => Lc4Cer (M00070)
- Glycosphingolipid biosynthesis, neolacto-series, LacCer => nLc4Cer (M00071)
- N-glycosylation by oligosaccharyltransferase (M00072)
- N-glycan precursor trimming (M00073)
- N-glycan biosynthesis, complex type (M00075)
- Dermatan sulfate degradation (M00076)
- Chondroitin sulfate degradation (M00077)
- V-type ATPase, eukaryotes (M00160)
- Heparan sulfate degradation (M00078)
- Keratan sulfate degradation (M00079)
- Fatty acid biosynthesis, initiation (M00082)
- Fatty acid biosynthesis, elongation (M00083)
- Pyruvate oxidation, pyruvate => acetyl-CoA (M00307)
- Fatty acid elongation in mitochondria (M00085)
- beta-Oxidation (M00087)
- Triacylglycerol biosynthesis (M00089)
- Phosphatidylcholine (PC) biosynthesis, choline => PC (M00090)
- Phosphatidylcholine (PC) biosynthesis, PE => PC (M00091)
- Phosphatidylethanolamine (PE) biosynthesis, ethanolamine => PE (M00092)
- Ceramide biosynthesis (M00094)
- beta-Oxidation, peroxisome, VLCFA (M00861)
- Fatty acid biosynthesis in mitochondria, animals (M00873)
- Heme biosynthesis, animals and fungi, glycine => heme (M00868)
- Tetrahydrobiopterin biosynthesis, GTP => BH4 (M00842)
- Arginine biosynthesis, ornithine => arginine (M00844)
- Glycogen degradation, glycogen => glucose-6P (M00855)
- Glycogen biosynthesis, glucose-1P => glycogen/starch (M00854)
- Lipoic acid biosynthesis, eukaryotes, octanoyl-ACP => dihydrolipoyl-H (M00882)
- Lipoic acid biosynthesis, animals and bacteria, octanoyl-ACP => dihydrolipoyl-H => dihydrolipoyl-E2 (M00883)
- Molybdenum cofactor biosynthesis, GTP => molybdenum cofactor (M00880)
- UDP-GlcNAc biosynthesis, eukaryotes, Fru-6P => UDP-GlcNAc (M00892)
- Pyrimidine deoxyribonucleotide biosynthesis, UDP => dTTP (M00938)
- Proline degradation, proline => glutamate (M00970)
- Proline metabolism (M00972)
- Guanine ribonucleotide degradation, GMP => Urate (M00959)
- CMP-Neu5Ac/Neu5Gc biosynthesis, animals, UDP-GlcNAc => CMP-Neu5Ac => CMP-Neu5Gc (M00955)
- Betaine metabolism, animals, betaine => glycine (M00974)
- Adenine ribonucleotide degradation, AMP => Urate (M00958)
- NAD biosynthesis, tryptophan => quinolinate => NAD (M00912)
- GDP-L-Fuc biosynthesis, GDP-Man => GDP-L-Fuc (M01016)
- GPI-anchor remodeling (M00983)
- UDP-GlcNAc biosynthesis, GlcNAc => UDP-GlcNAc (M01003)
- GDP-Man biosynthesis, Man => GDP-Man (M01015)
- GDP-L-Fuc biosynthesis, L-Fuc => GDP-L-Fuc (M01001)
- GDP-Man biosynthesis, Fru-6P => GDP-Man (M01000)
- C19-Steroid hormone biosynthesis, pregnenolone => testosterone => dihydrotestosterone (M00976)

[Related pathways]
- Glycolysis / Gluconeogenesis; Citrate cycle (TCA cycle); Pentose phosphate pathway; Pentose and glucuronate interconversions; Fructose and mannose metabolism; Galactose metabolism; Ascorbate and aldarate metabolism; Fatty acid biosynthesis; Fatty acid elongation; Fatty acid degradation; Steroid biosynthesis; Primary bile acid biosynthesis; Ubiquinone and other terpenoid-quinone biosynthesis; Steroid hormone biosynthesis; Oxidative phosphorylation; Arginine biosynthesis; Purine metabolism; Caffeine metabolism; Pyrimidine metabolism; Alanine, aspartate and glutamate metabolism; Glycine, serine and threonine metabolism; Cysteine and methionine metabolism; Valine, leucine and isoleucine degradation; Valine, leucine and isoleucine biosynthesis; Lysine degradation; Arginine and proline metabolism; Histidine metabolism; Tyrosine metabolism; Phenylalanine metabolism; Tryptophan metabolism; Phenylalanine, tyrosine and tryptophan biosynthesis; beta-Alanine metabolism; Taurine and hypotaurine metabolism; Phosphonate and phosphinate metabolism; Selenocompound metabolism; D-Amino acid metabolism; Glutathione metabolism; Starch and sucrose metabolism; N-Glycan biosynthesis; Other glycan degradation; Mucin type O-glycan biosynthesis; Various types of N-glycan biosynthesis; Other types of O-glycan biosynthesis; Mannose type O-glycan biosynthesis; Amino sugar and nucleotide sugar metabolism; Neomycin, kanamycin and gentamicin biosynthesis; Glycosaminoglycan degradation; Glycosaminoglycan biosynthesis - chondroitin sulfate / dermatan sulfate; Glycosaminoglycan biosynthesis - keratan sulfate; Glycosaminoglycan biosynthesis - heparan sulfate / heparin; Glycerolipid metabolism; Inositol phosphate metabolism; Glycosylphosphatidylinositol (GPI)-anchor biosynthesis; Glycerophospholipid metabolism; Ether lipid metabolism; Arachidonic acid metabolism; Linoleic acid metabolism; alpha-Linolenic acid metabolism; Sphingolipid metabolism; Glycosphingolipid biosynthesis - lacto and neolacto series; Glycosphingolipid biosynthesis - globo and isoglobo series; Glycosphingolipid biosynthesis - ganglio series; Pyruvate metabolism; Glyoxylate and dicarboxylate metabolism; Propanoate metabolism; Butanoate metabolism; One carbon pool by folate; Thiamine metabolism; Riboflavin metabolism; Vitamin B6 metabolism; Nicotinate and nicotinamide metabolism; Pantothenate and CoA biosynthesis; Biotin metabolism; Lipoic acid metabolism; Folate biosynthesis; Retinol metabolism; Porphyrin metabolism; Terpenoid backbone biosynthesis; Nitrogen metabolism; Sulfur metabolism; Metabolism of xenobiotics by cytochrome P450; Drug metabolism - cytochrome P450; Drug metabolism - other enzymes; Biosynthesis of unsaturated fatty acids
